Fatty Acid Degradation in Staphylococcus lugdunensis HKU09 01
Subsystem of EMBL GEMs Staphylococcus lugdunensis HKU09 01, a genome-scale metabolic model of Staphylococcus lugdunensis HKU09 01. It holds 3 reactions and 2 genes.
The model file names no subsystems; reactions are grouped by the subsystem or pathway that their identifiers have in BiGG, VMH, KEGG or MetaCyc, so a group may be only a fragment of its pathway.

- Crotonoyl-CoA + H+ + NADH => Butanoyl-CoA + NAD+ in the cytosol. Acyl-CoA dehydrogenase (butanoyl-CoA) (EC 1.3.99.2), encoded by WP_002478810.1.
- H+ + Trans-Hex-2-enoyl-CoA + NADH => Hexanoyl-CoA (n-C6:0CoA) + NAD+ in the cytosol. Acyl-CoA dehydrogenase (hexanoyl-CoA) (EC 1.3.1.44), encoded by WP_002478810.1.
- ATP + CoA + Tetradecanoate (n-C14:0) => AMP + Diphosphate + Tetradecanoyl-CoA (n-C14:0CoA) in the cytosol. Fatty acid  CoA ligase  tetradecanoate, encoded by WP_012990868.1.

Genes: WP_002478810.1, WP_012990868.1